Organism: Homo sapiens
Category: Metabolic

## Reactions
1. NADH + Dihydroxyacetone phosphate + Hydrogen Ion => NAD + Glycerol 3-phosphate; catalysed by Glycerol-3-phosphate dehydrogenase [NAD(+)], cytoplasmic (GPD1)
2. Stearoyl-CoA + Glycerol 3-phosphate => Coenzyme A + LPA(18:0/0:0); catalysed by Glycerol-3-phosphate acyltransferase 1, mitochondrial (GPAM)
3. LPA(18:0/0:0) + Myristoleoyl-CoA => Coenzyme A + PA(18:0/14:1(9Z)); catalysed by 1-acyl-sn-glycerol-3-phosphate acyltransferase alpha (AGPAT1)
4. Water + PA(18:0/14:1(9Z)) => DG(18:0/14:1(9Z)/0:0) + Phosphate; catalysed by Phosphatidate phosphatase LPIN1 (LPIN1)
5. DG(18:0/14:1(9Z)/0:0) + Docosadienoyl-CoA => Coenzyme A + TG(18:0/14:1(9Z)/22:2(13Z,16Z)); catalysed by Diacylglycerol O-acyltransferase 1 (DGAT1)

## Linked pathways
Glycolysis via Dihydroxyacetone phosphate

## Proteins
Glycerol-3-phosphate acyltransferase 1, mitochondrial (GPAM, Q9HCL2); Glycerol-3-phosphate dehydrogenase [NAD(+)], cytoplasmic (GPD1, P21695); 1-acyl-sn-glycerol-3-phosphate acyltransferase alpha (AGPAT1, Q99943); Diacylglycerol O-acyltransferase 1 (DGAT1, O75907); Phosphatidate phosphatase LPIN1 (LPIN1, Q14693)

## Metabolites
Coenzyme A; DG(18:0/14:1(9Z)/0:0); Dihydroxyacetone phosphate; Docosadienoyl-CoA; Glycerol 3-phosphate; Hydrogen Ion; LPA(18:0/0:0); Myristoleoyl-CoA; NAD; NADH; PA(18:0/14:1(9Z)); Phosphate; Stearoyl-CoA; TG(18:0/14:1(9Z)/22:2(13Z,16Z)); Water

## Description
A triglyceride (TG, triacylglycerol, TAG, or triacylglyceride) is an ester derived from glycerol and three fatty acids. Triglycerides are the main constituents of body fat in humans and other animals, as well as vegetable fat. They are also present in the blood to enable the bidirectional transference of adipose fat and blood glucose from the liver, and are a major component of human skin oils. (Wikipedia) De novo biosynthesis of triglycerides is also known as the phosphatidic acid pathway, and it is mainly associated with the liver and adipose tissue. All membrane-localized enzymes are coloured dark green in the image. First, dihydroxyacetone phosphate (or glycerone phosphate) from glycolysis is used by the cytosolic enzyme glycerol-3-phosphate dehydrogenase [NAD(+)] to synthesize sn-glycerol 3-phosphate. Second, the mitochondrial outer membrane enzyme glycerol-3-phosphate acyltransferase esterifies an acyl-group to the sn-1 position of sn-glycerol 3-phosphate to form 1-acyl-sn-glycerol 3-phosphate (lysophosphatidic acid or LPA). The next three steps are localized to the endoplasmic reticulum membrane. The enzyme 1-acyl-sn-glycerol-3-phosphate acyltransferase converts LPA into phosphatidic acid (1,2-diacyl-sn-glycerol 3-phosphate) by esterifying an acyl-group to the sn-2 position of the glycerol backbone. Next, magnesium-dependent phosphatidate phosphatase catalyzes the conversion of phosphatidic acid into diacylglycerol. Last, the enzyme diacylglycerol O-acyltransferase synthesizes triacylglycerol from diacylglycerol and a fatty acyl-CoA.

## References
PMID 18238778, PMID 21873652, PMID 16214399, PMID 8944226, PMID 24549054, PMID 7772607, PMID 14702039, PMID 17974005

Pathway: De Novo Triacylglycerol Biosynthesis TG(18:0/14:1(9Z)/22:2(13Z,16Z)) (SMP0018410, PW019285)